Aminoacyl-tRNA biosynthesis - Xylella fastidiosa MUL0034
KEGG pathway xfl00970
Organism: Xylella fastidiosa MUL0034 (Prokaryotes > Bacteria > other Gammaproteobacteria > Xylella)
Genes are placed on KEGG's reference pathway by orthology. The organism may not use every step.
Class: Genetic Information Processing > Translation

## Reactions
- L-Tyrosine => L-Tyrosyl-tRNA(Tyr). ATP + L-Tyrosine + tRNA(Tyr) <=> AMP + Diphosphate + L-Tyrosyl-tRNA(Tyr) (R02918, EC 6.1.1.1). Catalysed by tyrosyl-tRNA synthetase: P303_11245.
- L-Alanine => L-Alanyl-tRNA. ATP + L-Alanine + tRNA(Ala) <=> AMP + Diphosphate + L-Alanyl-tRNA (R03038, EC 6.1.1.7). Catalysed by alanyl-tRNA synthetase: P303_11445.
- L-Arginine => L-Arginyl-tRNA(Arg). ATP + L-Arginine + tRNA(Arg) <=> AMP + Diphosphate + L-Arginyl-tRNA(Arg) (R03646, EC 6.1.1.19). Catalysed by arginyl-tRNA synthetase: argS (P303_11330).
- L-Asparagine => L-Asparaginyl-tRNA(Asn). ATP + L-Asparagine + tRNA(Asn) <=> AMP + Diphosphate + L-Asparaginyl-tRNA(Asn) (R03648, EC 6.1.1.22). Catalysed by asparaginyl-tRNA synthetase: P303_12805.
- L-Cysteine => L-Cysteinyl-tRNA(Cys). ATP + L-Cysteine + tRNA(Cys) <=> AMP + Diphosphate + L-Cysteinyl-tRNA(Cys) (R03650, EC 6.1.1.16). Catalysed by cysteinyl-tRNA synthetase: P303_00870.
- L-Glutamine => Glutaminyl-tRNA. ATP + L-Glutamine + tRNA(Gln) <=> AMP + Diphosphate + Glutaminyl-tRNA (R03652, EC 6.1.1.18). Catalysed by glutaminyl-tRNA synthetase: P303_02495.
- Glycine => Glycyl-tRNA(Gly). ATP + Glycine + tRNA(Gly) <=> AMP + Diphosphate + Glycyl-tRNA(Gly) (R03654, EC 6.1.1.14). Catalysed by glycyl-tRNA synthetase alpha chain: P303_04385; glycyl-tRNA synthetase beta chain: P303_04390.
- L-Histidine => L-Histidyl-tRNA(His). ATP + L-Histidine + tRNA(His) <=> AMP + Diphosphate + L-Histidyl-tRNA(His) (R03655, EC 6.1.1.21). Catalysed by histidyl-tRNA synthetase: P303_06025.
- L-Isoleucine => L-Isoleucyl-tRNA(Ile). ATP + L-Isoleucine + tRNA(Ile) <=> AMP + Diphosphate + L-Isoleucyl-tRNA(Ile) (R03656, EC 6.1.1.5). Catalysed by isoleucyl-tRNA synthetase: ileS (P303_06925).
- L-Leucine => L-Leucyl-tRNA. ATP + L-Leucine + tRNA(Leu) <=> AMP + Diphosphate + L-Leucyl-tRNA (R03657, EC 6.1.1.4). Catalysed by leucyl-tRNA synthetase: leuS (P303_05815).
- L-Lysine => L-Lysyl-tRNA. ATP + L-Lysine + tRNA(Lys) <=> AMP + Diphosphate + L-Lysyl-tRNA (R03658, EC 6.1.1.6). Catalysed by lysyl-tRNA synthetase, class II: P303_01490.
- L-Methionine => L-Methionyl-tRNA. ATP + L-Methionine + tRNA(Met) <=> AMP + Diphosphate + L-Methionyl-tRNA (R03659, EC 6.1.1.10). Catalysed by methionyl-tRNA synthetase: P303_07735.
- L-Methionyl-tRNA + 10-Formyltetrahydrofolate <=> Tetrahydrofolate + N-Formylmethionyl-tRNA (R03940, EC 2.1.2.9). Catalysed by methionyl-tRNA formyltransferase: P303_10150.
- L-Phenylalanine => L-Phenylalanyl-tRNA(Phe). ATP + L-Phenylalanine + tRNA(Phe) <=> AMP + Diphosphate + L-Phenylalanyl-tRNA(Phe) (R03660, EC 6.1.1.20). Catalysed by phenylalanyl-tRNA synthetase alpha chain: P303_00270; phenylalanyl-tRNA synthetase beta chain: P303_00275.
- L-Proline => L-Prolyl-tRNA(Pro). ATP + L-Proline + tRNA(Pro) <=> AMP + Diphosphate + L-Prolyl-tRNA(Pro) (R03661, EC 6.1.1.15). Catalysed by prolyl-tRNA synthetase: P303_08255.
- L-Serine => L-Seryl-tRNA(Ser). ATP + L-Serine + tRNA(Ser) <=> AMP + Diphosphate + L-Seryl-tRNA(Ser) (R03662, EC 6.1.1.11). Catalysed by seryl-tRNA synthetase: P303_06290.
- L-Threonine => L-Threonyl-tRNA(Thr). ATP + L-Threonine + tRNA(Thr) <=> AMP + Diphosphate + L-Threonyl-tRNA(Thr) (R03663, EC 6.1.1.3). Catalysed by threonyl-tRNA synthetase: thrS (P303_00250).
- L-Tryptophan => L-Tryptophanyl-tRNA(Trp). ATP + L-Tryptophan + tRNA(Trp) <=> AMP + Diphosphate + L-Tryptophanyl-tRNA(Trp) (R03664, EC 6.1.1.2). Catalysed by tryptophanyl-tRNA synthetase: P303_08335.
- L-Valine => L-Valyl-tRNA(Val). ATP + L-Valine + tRNA(Val) <=> AMP + Diphosphate + L-Valyl-tRNA(Val) (R03665, EC 6.1.1.9). Catalysed by valyl-tRNA synthetase: P303_11400.
- L-Aspartate => L-Aspartyl-tRNA(Asp). tRNA(Asp) + L-Aspartate + ATP <=> L-Aspartyl-tRNA(Asp) + Diphosphate + AMP (R05577, EC 6.1.1.12). Catalysed by aspartyl-tRNA synthetase: P303_04980.
- L-Glutamate => L-Glutamyl-tRNA(Glu). tRNA(Glu) + L-Glutamate + ATP <=> L-Glutamyl-tRNA(Glu) + Diphosphate + AMP (R05578, EC 6.1.1.17). Catalysed by glutamyl-tRNA synthetase: gltX (P303_00600).
- L-Serine => L-Seryl-tRNA(Sec). ATP + L-Serine + tRNA(Sec) <=> AMP + Diphosphate + L-Seryl-tRNA(Sec) (R08218, EC 6.1.1.11). Catalysed by seryl-tRNA synthetase: P303_06290.

## Other genes on the map
- P303_01165: tRNA-Ala [K14218]
- P303_11010: tRNA-Ala [K14218]
- P303_11235: tRNA-Ala [K14218]
- P303_11690: tRNA-Ala [K14218]
- P303_12060: tRNA-Arg [K14219]
- P303_11705: tRNA-Arg [K14219]
- P303_09375: tRNA-Arg [K14219]
- P303_12730: tRNA-Arg [K14219]
- P303_08120: tRNA-Asn [K14220]
- P303_01870: tRNA-Asp [K14221]
- P303_03830: tRNA-Cys [K14222]
- P303_12450: tRNA-Gln [K14223]
- P303_08495: tRNA-Gln [K14223]
- P303_01160: tRNA-Glu [K14224]
- P303_10955: tRNA-Glu [K14224]
- P303_00430: tRNA-Gly [K14225]
- P303_06345: tRNA-Gly [K14225]
- P303_09340: tRNA-Gly [K14225]
- P303_12480: tRNA-Gly [K14225]
- P303_12055: tRNA-His [K14226]
- P303_11230: tRNA-Ile [K14227]
- P303_11685: tRNA-Ile [K14227]
- P303_01820: tRNA-Leu [K14228]
- P303_01155: tRNA-Leu [K14228]
- P303_01525: tRNA-Leu [K14228]
- P303_01835: tRNA-Leu [K14228]
- P303_10570: tRNA-Leu [K14228]
- P303_12050: tRNA-Lys [K14229]
- P303_02050: tRNA-Lys [K14229]
- P303_04970: tRNA-Lys [K14229]
- P303_11865: tRNA-Met [K14230]
- P303_08490: tRNA-Met [K14230]
- P303_10915: tRNA-Met [K14230]
- P303_10625: tRNA-Phe [K14231]
- P303_12065: tRNA-Pro [K14232]
- P303_00755: tRNA-Pro [K14232]
- P303_00290: tRNA-Pro [K14232]
- P303_09220: tRNA-Ser [K14233]
- P303_05745: tRNA-Ser [K14233]
- P303_11435: tRNA-Ser [K14233]
- P303_07385: tRNA-Ser [K14233]
- P303_06905: tRNA-Thr [K14234]
- P303_12485: tRNA-Thr [K14234]
- P303_09300: tRNA-Thr [K14234]
- P303_12495: tRNA-Trp [K14235]
- P303_12475: tRNA-Tyr [K14236]
- P303_07225: tRNA-Val [K14237]
- P303_01865: tRNA-Val [K14237]
- P303_09985: tRNA-Val [K14237]

## Compounds on the reference map, across all species
L-Glutamate; Glycine; L-Alanine; L-Lysine; L-Aspartate; L-Arginine; L-Glutamine; L-Serine; L-Methionine; L-Tryptophan; L-Phenylalanine; L-Tyrosine; L-Cysteine; Tetrahydrofolate; L-Leucine; L-Histidine; L-Proline; L-Asparagine; L-Valine; L-Threonine; 10-Formyltetrahydrofolate; L-Isoleucine; L-Alanyl-tRNA; O-Phospho-L-serine; L-Lysyl-tRNA; L-Leucyl-tRNA; L-Arginyl-tRNA(Arg); Glutaminyl-tRNA; Glycyl-tRNA(Gly); L-Methionyl-tRNA; L-Seryl-tRNA(Ser); L-Valyl-tRNA(Val); L-Prolyl-tRNA(Pro); L-Tyrosyl-tRNA(Tyr); L-Aspartyl-tRNA(Asp); L-Glutamyl-tRNA(Glu); L-Histidyl-tRNA(His); L-Threonyl-tRNA(Thr); L-Cysteinyl-tRNA(Cys); L-Isoleucyl-tRNA(Ile); N-Formylmethionyl-tRNA; L-Asparaginyl-tRNA(Asn); L-Phenylalanyl-tRNA(Phe); L-Tryptophanyl-tRNA(Trp); L-Glutamyl-tRNA(Gln); L-Aspartyl-tRNA(Asn); L-Seryl-tRNA(Sec); L-Selenocysteinyl-tRNA(Sec); L-Pyrrolysine; O-Phosphoseryl-tRNA(Sec); O-Phosphoseryl-tRNA(Cys); L-Pyrrolysyl-tRNA(Pyl)

## Related pathways
- Alanine, aspartate and glutamate metabolism; Glycine, serine and threonine metabolism; Cysteine and methionine metabolism; Valine, leucine and isoleucine biosynthesis; Lysine biosynthesis; Arginine and proline metabolism; Histidine metabolism; Tryptophan metabolism; Phenylalanine, tyrosine and tryptophan biosynthesis
